blankName (saracardoso/Metabolic_Models): Bile acid biosynthesis (part 2 of 2)
Organism: Homo sapiens
230 reactions and 97 genes.

- 5beta-cholestane-3alpha,7alpha,26-triol + NADP+ -> 3alpha,7alpha-dihydroxy-5beta-cholestan-26-al + H+ + NADPH in the mitochondria. MAR01685 (EC 1.14.13.15), encoded by CYP27A1. PMID 1708392, 9660774. Closed in the default model.
- 3alpha,7alpha-dihydroxy-5beta-cholestan-26-al + NADPH + O2 -> 3alpha,7alpha-dihydroxy-5beta-cholestanate + H2O + NADP+ in the mitochondria. MAR01693 (EC 1.14.13.15), encoded by CYP27A1. PMID 1708392, 9660774. Closed in the default model.
- 3alpha,7alpha-dihydroxy-5beta-cholestan-26-al + H2O + NADP+ -> 3alpha,7alpha-dihydroxy-5beta-cholestanate + 2 H+ + NADPH in the mitochondria. RE1807M (EC 1.14.13.67), encoded by CYP27A1. PMID 9660774. Closed in the default model.
- 5beta-cholestane-3alpha,7alpha,26-triol + H+ + NADPH + O2 -> 3alpha,7alpha-dihydroxy-5beta-cholestan-26-al + 2 H2O + NADP+ in the mitochondria. 5-Beta-Cytochrome P450, Family 27, Subfamily A, Polypeptide 1 (EC 1.14.13.15), encoded by CYP27A1. Closed in the default model.
- 5beta-cholestane-3alpha,7alpha,26-triol + NAD+ -> 3alpha,7alpha-dihydroxy-5beta-cholestan-26-al + H+ + NADH in the mitochondria. RE1804M (EC 1.5.3.11), encoded by CYP27A1. PMID 9660774. Closed in the default model.
- 5beta-cholestane-3alpha,7alpha-diol + H+ + NADPH + O2 -> 5beta-cholestane-3alpha,7alpha,27-triol + H2O + NADP+ in the mitochondria. MAR01687 (EC 1.14.15.15), encoded by CYP27A1. PMID 11454857. Closed in the default model.
- 5beta-cholestane-3alpha,7alpha,27-triol + NAD+ -> 3alpha,7alpha-dihydroxy-5beta-cholestan-27-al + H+ + NADH in the mitochondria. MAR01689 (EC 1.14.15.15), encoded by CYP27A1. PMID 9660774. Closed in the default model.
- 3alpha,7alpha-dihydroxy-5beta-cholestan-27-al + H2O + NADP+ -> 3alpha,7alpha-dihydroxy-5beta-cholestanate + 2 H+ + NADPH in the mitochondria. MAR01691 (EC 1.14.13.15), encoded by CYP27A1. PMID 9660774. Closed in the default model.
- 3alpha,7alpha-dihydroxy-5beta-cholestanate + ATP + CoA -> 25(R)DHCA-CoA + AMP + PPi in the endoplasmic reticulum. MAR01699 (EC 6.2.1.28, 6.2.1.7), encoded by SLC27A5 or SLC27A2. PMID 10198260, 12543708, 3183523. Closed in the default model.
- 3alpha,7alpha-dihydroxy-5beta-cholestanate + ATP + CoA -> 25(R)DHCA-CoA + AMP + PPi in the peroxisome. MAR01700 (EC 6.2.1.28, 6.2.1.7), encoded by SLC27A5 or SLC27A2. PMID 10198260, 12543708, 3183523. Closed in the default model.
- 25(R)DHCA-CoA -> 25(S)DHCA-CoA in the peroxisome. MAR01703 (EC 5.1.99.4), encoded by AMACR. PMID 7649182, 11060344, 10655068. Closed in the default model.
- 25(S)DHCA-CoA + O2 -> 3alpha,7alpha-dihydroxy-5beta-cholest-24-enoyl-CoA + H2O2 in the peroxisome. MAR01704 (EC 1.17.99.3), encoded by ACOX2. PMID 8943006, 8387517. Closed in the default model.
- 3alpha,7alpha-dihydroxy-5beta-cholest-24-enoyl-CoA + H2O -> (24R,25R)3alpha,7alpha,24-trihydroxy-5beta-cholestanoyl-CoA in the peroxisome. MAR01706 (EC 4.2.1.107), encoded by ACAA1 and EHHADH and HSD17B4. PMID 8902629.
- (24R,25R)3alpha,7alpha,24-trihydroxy-5beta-cholestanoyl-CoA + NAD+ -> 3alpha,7alpha-dihydroxy-24-oxo-5beta-cholestanoyl coa + H+ + NADH in the peroxisome. MAR01708 (EC 4.2.1.107), encoded by ACAA1 and EHHADH and HSD17B4. PMID 8902629.
- 3alpha,7alpha-dihydroxy-24-oxo-5beta-cholestanoyl coa + CoA -> chenodeoxycholoyl-CoA + propanoyl-CoA in the peroxisome. MAR01710 (EC 2.3.1.176, 2.3.1.154), encoded by ACAA1 or SCP2 or MYO5B. PMID 1703300, 10706581.
- chenodeoxycholoyl-CoA + taurine -> CoA + taurochenodeoxycholate in the peroxisome. MAR01720 (EC 2.3.1.65), encoded by BAAT. PMID 12810727, 6884990.
- chenodeoxycholoyl-CoA + glycine -> CoA + glycochenodeoxycholate in the peroxisome. Bile Acid Coenzyme A: Amino Acid N-Acyltransferase (EC 2.3.1.65), encoded by BAAT. Closed in the default model.
- (24R,25R)3alpha,7alpha,24-trihydroxy-5beta-cholestanoyl-CoA + 2 H+ + 2 NADPH + O2 -> 3alpha,7alpha-dihydroxy-5beta-cholest-24-enoyl-CoA + 3 H2O + 2 NADP+ in the peroxisome. Hydroxysteroid (17-Beta) Dehydrogenase 4, encoded by HSD17B4. Closed in the default model.
- 3alpha,7alpha-dihydroxy-5beta-cholest-24-enoyl-CoA + FADH2 + 0.5 O2 -> (24R,25R)3alpha,7alpha,24-trihydroxy-5beta-cholestanoyl-CoA + FAD in the peroxisome. Acyl-Coenzyme A Oxidase 2, Branched Chain (EC 1.3.3.6), encoded by ACOX2. PMID 11181649. Closed in the default model.
- 7 3alpha,7alpha-dihydroxy-5beta-cholest-24-enoyl-CoA + 3 CO2 + 8 CoA + 2 H2O -> 8 propanoyl-CoA + 7 Chenodeoxyglycocholoyl Coenzyme A in the peroxisome. Peroxisomal Thiolase 2 (EC 2.7.7.4), encoded by SCP2. PMID 1703300.
- glycine + Chenodeoxyglycocholoyl Coenzyme A -> CoA + glycochenodeoxycholate in the peroxisome. Bile Acid Coenzyme A: Amino Acid N-Acyltransferase (EC 2.3.1.65), encoded by BAAT.
- 25(R)DHCA-CoA + 0.5 O2 -> 3alpha,7alpha-dihydroxy-5beta-cholest-24-enoyl-CoA + H2O in the peroxisome. Alpha-Methylacyl Coenzyme A Racemase (Reductase) (EC 5.1.99.4), encoded by AMACR.
- 25(R)DHCA-CoA + CoA + O2 -> chenodeoxycholoyl-CoA + H2O + propanoyl-CoA in the peroxisome. Propionyl Coenzyme A C2-Trimethyltridecanoyltransferase (EC 2.3.1.154), encoded by SCP2. PMID 10706581.
- AMP + chenodeoxycholoyl-CoA + PPi -> ATP + chenodiol + CoA in the endoplasmic reticulum. MAR01727 (EC 6.2.1.7), encoded by SLC27A5 or SLC27A2. PMID 10749848, 10884298, 15026425, 438652, 6173037. Closed in the default model.
- cholesterol + H+ + NADPH + O2 -> 24-hydroxycholesterol + H2O + NADP+ in the cytosol. MAR01735 (EC 1.14.13.98), encoded by CYP46A1. PMID 14640697, 10377398.
- 24-hydroxycholesterol + H+ + NADPH + O2 -> cholest-5-ene-3beta,7alpha,24(S)-triol + H2O + NADP+ in the cytosol. MAR01737 (EC 1.14.13.99), encoded by CYP39A1. PMID 10748047. Closed in the default model.
- cholest-5-ene-3beta,7alpha,24(S)-triol + NAD+ -> 4-cholesten-7alpha,24(S)-diol-3-one + H+ + NADH in the cytosol. MAR01738 (EC 1.1.1.181), encoded by HSD3B7. PMID 12679481, 11067870. Closed in the default model.
- 4-cholesten-7alpha,24(S)-diol-3-one + H+ + NADPH + O2 -> 4-cholesten-7alpha,12alpha,24(S)-triol-3-one + H2O + NADP+ in the cytosol. MAR01739 (EC 1.14.13.95), encoded by CYP8B1. PMID 10051404. Closed in the default model.
- 4-cholesten-7alpha,12alpha,24(S)-triol-3-one + H+ + NADPH -> 5beta-cholestan-7alpha,12alpha,24(S)-triol-3-one + NADP+ in the cytosol. MAR01740 (EC 1.3.1.3), encoded by AKR1D1. PMID 7508385. Closed in the default model.
- 5beta-cholestan-7alpha,12alpha,24(S)-triol-3-one + H+ + NADPH -> 5beta-cholestan-3alpha,7alpha,12alpha,24(S)-tetrol + NADP+ in the cytosol. MAR01742 (EC 1.1.1.50), encoded by AKR1C4. PMID 11158055. Closed in the default model.
- 4-cholesten-7alpha,24(S)-diol-3-one + H+ + NADPH -> 5beta-cholestan-7alpha,24(S)-diol-3-one + NADP+ in the cytosol. MAR01741 (EC 1.3.1.3), encoded by AKR1D1. PMID 7508385. Closed in the default model.
- 5beta-cholestan-7alpha,24(S)-diol-3-one + H+ + NADPH -> 5beta-cholestan-3alpha,7alpha,24(S)-triol + NADP+ in the cytosol. MAR01743 (EC 1.1.1.50), encoded by AKR1C4. PMID 11158055. Closed in the default model.
- 5beta-cholestan-3alpha,7alpha,12alpha,24(S)-tetrol + H+ + NADPH + O2 -> 5beta-cholestan-3alpha,7alpha,12alpha,24(S),27-pentol + H2O + NADP+ in the mitochondria. MAR01746 (EC 1.14.13.15), encoded by CYP27A1. PMID 1708392, 2019602, 9660774. Closed in the default model.
- 5beta-cholestan-3alpha,7alpha,12alpha,24(S),27-pentol + H+ + NADPH + O2 -> 3alpha,7alpha,12alpha,24(S)-tetrahydroxy-5beta-cholestan-27-al + 2 H2O + NADP+ in the mitochondria. MAR01748 (EC 1.14.13.15), encoded by CYP27A1. PMID 1708392, 9660774. Closed in the default model.
- 3alpha,7alpha,12alpha,24(S)-tetrahydroxy-5beta-cholestan-27-al + NADPH + O2 -> H2O + NADP+ + tetraHCA in the mitochondria. MAR01750 (EC 1.14.13.15), encoded by CYP27A1. PMID 1708392, 9660774. Closed in the default model.
- 5beta-cholestan-3alpha,7alpha,24(S)-triol + H+ + NADPH + O2 -> 5beta-cholestan-3alpha,7alpha,24(S),27-tetrol + H2O + NADP+ in the mitochondria. MAR01747 (EC 1.14.13.15), encoded by CYP27A1. PMID 1708392, 2019602, 9660774. Closed in the default model.
- 5beta-cholestan-3alpha,7alpha,24(S),27-tetrol + H+ + NADPH + O2 -> 3alpha,7alpha,24(S)-trihydroxy-5beta-cholestan-27-al + 2 H2O + NADP+ in the mitochondria. MAR01749 (EC 1.14.13.15), encoded by CYP27A1. PMID 1708392, 9660774. Closed in the default model.
- 3alpha,7alpha,24(S)-trihydroxy-5beta-cholestan-27-al + NADPH + O2 -> 3,7,24THCA + H2O + NADP+ in the mitochondria. MAR01751 (EC 1.14.13.15), encoded by CYP27A1. PMID 1708392, 9660774. Closed in the default model.
- ATP + CoA + tetraHCA -> 25(R)TetraHCA-CoA + AMP + PPi in the cytosol. MAR01754 (EC 6.2.1.7), encoded by SLC27A5 or SLC27A2. PMID 10479480, 10749848, 11980911. Closed in the default model.
- 3,7,24THCA + ATP + CoA -> 3,7,24THCA-CoA + AMP + PPi in the cytosol. MAR01756 (EC 6.2.1.7), encoded by SLC27A5 or SLC27A2. PMID 10479480, 10749848, 11980911. Closed in the default model.
- 25(R)TetraHCA-CoA -> (24R,25R)3alpha,7alpha,12alpha,24-tetrahydroxy-5beta-cholestanoyl-CoA in the peroxisome. MAR01760 (EC 5.1.99.4), encoded by AMACR. PMID 7649182, 11060344, 10655068. Closed in the default model.
- 3,7,24THCA-CoA -> (24R,25R)3alpha,7alpha,24-trihydroxy-5beta-cholestanoyl-CoA in the peroxisome. MAR01761 (EC 5.1.99.4), encoded by AMACR. PMID 7649182, 11060344, 10655068. Closed in the default model.
- cholesterol + H+ + NADPH + O2 -> 27-hydroxycholesterol + H2O + NADP+ in the mitochondria. MAR01762 (EC 1.14.13.15), encoded by CYP27A1. PMID 1708392. Closed in the default model.
- 27-hydroxycholesterol + H+ + NADPH + O2 -> cholest-5-ene-3beta,7alpha,27-triol + H2O + NADP+ in the cytosol. MAR01765 (EC 1.14.13.100), encoded by CYP7B1. PMID 10588945. Closed in the default model.
- cholest-5-ene-3beta,7alpha,27-triol + NAD+ -> 4-cholesten-7alpha,27-diol-3-one + H+ + NADH in the cytosol. MAR01766 (EC 1.1.1.181), encoded by HSD3B7. PMID 12679481, 11067870. Closed in the default model.
- 4-cholesten-7alpha,27-diol-3-one + H+ + NADPH + O2 -> 4-cholesten-7alpha,12alpha,27-triol-3-one + H2O + NADP+ in the cytosol. MAR01767 (EC 1.14.13.95), encoded by CYP8B1. PMID 10051404. Closed in the default model.
- 4-cholesten-7alpha,12alpha,27-triol-3-one + H+ + NADPH -> 5beta-cholestan-7alpha,12alpha,27-triol-3-one + NADP+ in the cytosol. MAR01768 (EC 1.3.1.3), encoded by AKR1D1. PMID 7508385. Closed in the default model.
- 5beta-cholestan-7alpha,12alpha,27-triol-3-one + H+ + NADPH -> 5beta-cholestane-3alpha,7alpha,12alpha,26-tetrol + NADP+ in the cytosol. MAR01770 (EC 1.1.1.50), encoded by AKR1C4. PMID 11158055. Closed in the default model.
- 4-cholesten-7alpha,27-diol-3-one + H+ + NADPH -> 5beta-cholestan-7alpha,27-diol-3-one + NADP+ in the cytosol. MAR01769 (EC 1.3.1.3), encoded by AKR1D1. PMID 7508385. Closed in the default model.
- 5beta-cholestan-7alpha,27-diol-3-one + H+ + NADPH -> 5beta-cholestane-3alpha,7alpha,26-triol + NADP+ in the cytosol. MAR01771 (EC 1.1.1.50), encoded by AKR1C4. PMID 11158055. Closed in the default model.
- cholesterol + H+ + NADPH + O2 -> 25-hydroxycholesterol + H2O + NADP+ in the endoplasmic reticulum. MAR01776 (EC 1.14.99.38), encoded by CH25H. PMID 9852097.
- 25-hydroxycholesterol + H+ + NADPH + O2 -> cholest-5-ene-3beta,7alpha,25-triol + H2O + NADP+ in the endoplasmic reticulum. MAR01777 (EC 1.14.13.100), encoded by CYP7B1. PMID 10588945. Closed in the default model.
- cholesterol + H+ + NADPH + O2 -> 20-hydroxycholesterol + H2O + NADP+ in the endoplasmic reticulum. MAR01781 (EC 1.14.99.38), encoded by CH25H. PMID 9852097.
- 20-hydroxycholesterol + NAD+ -> 7alpha-hydroxycholest-4-en-3-one + H+ + NADH in the endoplasmic reticulum. MAR01783 (EC 1.1.1.145, 5.3.3.1), encoded by HSD3B1 or HSD3B2. PMID 11067870, 11454857, 10599696, 1401999.
- cholesterol + H+ + NADPH + O2 -> 26-hydroxycholesterol + H2O + NADP+ in the mitochondria. MAR01784 (EC 1.14.99.38), encoded by CH25H. PMID 9852097.
- 26-hydroxycholesterol + NAD+ <-> H+ + NADH + 7alpha-hydroxycholest-4-en-3-one in the mitochondria. RE2814M (EC 3.5.1.14), no gene assigned.
- NAD+ + 20-hydroxycholesterol <-> H+ + NADH + 7alpha-hydroxycholest-4-en-3-one in the mitochondria. Steroid Delta-Isomerase (EC 5.3.3.1), encoded by HSD3B1 or HSD3B2. PMID 10599696, 11067870, 11454857, 1401999.
- 5beta-cholestane-3alpha,7alpha-diol + 2 NADP+ <-> 2 H+ + 2 NADPH + 7alpha-hydroxycholest-4-en-3-one in the mitochondria. 3Alpha-Hydroxysteroid 3-Dehydrogenase (Si-Specific) (EC 1.1.1.50), no gene assigned. PMID 11454857.
- cholesterol + H+ + NADPH + O2 -> 26-hydroxycholesterol + H2O + NADP+ in the endoplasmic reticulum. MAR01785 (EC 1.14.99.38), encoded by CH25H. PMID 9852097.
- 26-hydroxycholesterol + NAD+ -> 7alpha-hydroxycholest-4-en-3-one + H+ + NADH in the endoplasmic reticulum. MAR01787, no gene assigned. Closed in the default model.
- 26-hydroxycholesterol + H+ + NADPH + O2 -> H2O + NADP+ + cholest-5-ene-3beta,7alpha,27-triol in the endoplasmic reticulum. Oxysterol 7Alpha-Hydroxylase, encoded by CYP7B1. Closed in the default model.
- cholesterol + H+ + NADPH + O2 -> 26-hydroxycholesterol + H2O + NADP+ in the cytosol. MAR01786 (EC 1.14.99.38), encoded by CH25H. PMID 9852097.
- 26-hydroxycholesterol + H+ + NADPH + O2 -> cholest-5-ene-3beta,7alpha,27-triol + H2O + NADP+ in the cytosol. MAR01797 (EC 1.14.13.-), encoded by CYP2E1 or CYP27A1. PMID 11181760, 11067870, 11454857. Closed in the default model.
- 5beta-cholestan-3alpha,7alpha,12alpha-triol + H+ + NADPH + O2 -> 5beta-cholestane-3alpha,7alpha,12alpha,27-tetraol + H2O + NADP+ in the mitochondria. MAR01802 (EC 1.14.13.-), encoded by CYP2E1 or CYP27A1. PMID 9660774, 9660774, 9210654. Closed in the default model.
- 5beta-cholestan-3alpha,7alpha,12alpha-triol + H+ + NADPH + O2 -> 5beta-cholestane-3alpha,7alpha,12alpha,25-tetrol + H2O + NADP+ in the endoplasmic reticulum. MAR01810 (EC 1.14.13.67), encoded by CYP3A4. PMID 11454857, 9931427, 10706592. Closed in the default model.
- 5beta-cholestane-3alpha,7alpha,12alpha,25-tetrol + H+ + NADPH + O2 -> 5beta-cholestane-3alpha,7alpha,12alpha,24s,25-pentol + H2O + NADP+ in the endoplasmic reticulum. MAR01811 (EC 1.14.13.15), encoded by CYP27A1. PMID 11454857. Closed in the default model.
- 3alpha,7alpha,12alpha,25-tetrahydroxy-5beta-cholestane-24-one + H+ + NADPH -> 5beta-cholestane-3alpha,7alpha,12alpha,24s,25-pentol + NADP+ in the endoplasmic reticulum. MAR01813 (EC 1.1.1.-), encoded by HSD17B14 or HSD3B7 or DHRS2 or HTATIP2 or RDH10 or MDH1B or RDH12 or CBR4 or CTBP1 or RDH13 or BDH2 or HSD11B1L or SDR9C7 or SDR16C5 or HSD11B2 or SDR42E2 or SDR42E1 or WWOX or AKR1C1 or ADH5 or AKR1B10 or HSD17B11 or AKR1C4 or HSD17B8 or AKR1B15 or RDH14. PMID 9931427, 10706592. Closed in the default model.
- cholate + H2O + NADP+ -> 3alpha,12alpha-dihydroxy-5beta-cholanate + H+ + NADPH + O2 in the endoplasmic reticulum. MAR01831 (EC 1.14.13.17), encoded by CYP7A1. PMID 12393855, 11344576. Closed in the default model.
- 3alpha,12alpha-dihydroxy-5beta-cholanate + ATP + CoA -> AMP + deoxycholoyl-CoA + PPi in the endoplasmic reticulum. MAR01833 (EC 6.2.1.7), encoded by SLC27A5 or SLC27A2. PMID 6639941. Closed in the default model.
- 3alpha,12alpha-dihydroxy-5beta-cholanate + UDP-glucuronate -> UDP + Deoxycholic acid-24glucuronide, CDA-24G in the endoplasmic reticulum. UDP-Glucuronosyltransferase (UGT) ER (deoxycholic acid) (EC 2.4.1.17), encoded by UGT2B7 or UGT2A1. PMID 23756265, 21995321. Closed in the default model.
- 3alpha,12alpha-dihydroxy-5beta-cholanate + UDP-glucuronate -> UDP + Deoxycholic acid-3glucuronide, CDA-3G in the endoplasmic reticulum. UDP-Glucuronosyltransferase (UGT) ER (deoxycholic acid) (EC 2.4.1.17), encoded by UGT2B7 or UGT2A1. PMID 23756265, 21995321. Closed in the default model.
- H+ + lithocholate + NADPH + O2 -> 3alpha,12alpha-dihydroxy-5beta-cholanate + H2O + NADP+ in the endoplasmic reticulum. MAR01840 (EC 1.14.13.95), encoded by CYP8B1. PMID 11980911. Closed in the default model.
- AMP + H+ + PPi + taurolithocholate -> ATP + lithocholate + taurine in the peroxisome. MAR01842 (EC 6.2.1.-, 2.3.1.65), encoded by BAAT. PMID 11980911, 11980911. Closed in the default model.
- glycolithocholate + PAPS -> H+ + PAP + sulfoglycolithocholate in the cytosol. MAR01846 (EC 2.8.2.14), encoded by SULT2A1.
- cysteine + O2 -> 3-sulfinoalanine + 2 H+ in the cytosol. MAR03908 (EC 1.13.11.20), encoded by CDO1. PMID 7524679.
- 3-sulfinoalanine + 2 H+ -> CO2 + hypotaurine in the cytosol. MAR03910 (EC 4.1.1.15, 4.1.1.29), encoded by GAD1 or GAD2 or CSAD. PMID 1516767, 6128735, 6956856. Closed in the default model.
- 2 3-sulfinoalanine + 2 H+ + O2 -> 2 L-cysteate in the cytosol. MAR08063, no gene assigned. Closed in the default model.
- H+ + L-cysteate -> CO2 + taurine in the cytosol. MAR08065 (EC 4.1.1.15, 4.1.1.29), encoded by GAD1 or GAD2 or CSAD. Closed in the default model.
- cysteamine + O2 -> H+ + hypotaurine in the cytosol. MAR04679 (EC 1.13.11.19), encoded by ADO. PMID 17153586, 17581819, 3657558. Closed in the default model.
- 2 3-sulfinoalanine + 2 H+ + O2 -> 2 L-cysteate in the mitochondria. MAR08064, no gene assigned. Closed in the default model.
- cholesterol + H+ + NADPH + O2 -> H2O + NADP+ + 24-hydroxycholesterol in the endoplasmic reticulum. Cytochrome P450, Family 46, Subfamily A, Polypeptide 1, encoded by CYP46A1. Closed in the default model.
- H+ + NADPH + O2 + 24-hydroxycholesterol -> H2O + NADP+ + cholest-5-ene-3beta,7alpha,24(S)-triol in the endoplasmic reticulum. Oxysterol 7-Alpha-Hydroxylase (EC 1.14.13.15), encoded by CYP39A1. Closed in the default model.
- H+ + NADPH + O2 + Chenodeoxycholate -> 2 H2O + NADP+ + 7-Ketolithocholate in the cytosol. Formation of 7-Ketolithocholate, no gene assigned. PMID 11344576, 6631218.
- H+ + NADPH + 7-Ketolithocholate -> NADP+ + ursodeoxycholate in the cytosol. Formation of Ursodeoxycholate, no gene assigned. PMID 11344576, 6631218.
- ATP + CoA + ursodeoxycholate -> AMP + PPi + Ursodeoxycholyl Coenzyme A in the cytosol. Formation of Ursodeoxycholyl Coa, no gene assigned. PMID 11344576, 6631218.
- PAPS + ursodeoxycholate -> H+ + PAP + Ursodeoxycholic acid 3-sulfate in the cytosol. Ursodeoxycholic acid sulfotransferase (EC 2.8.2.14), encoded by SULT2A1. PMID 16949895, 19131563, 25210150.
- ATP + CoA + ursodeoxycholate -> AMP + PPi + ursodeoxycholoyl-CoA in the cytosol. MAR10128, no gene assigned. Closed in the default model.
- H2O + ursodeoxycholoyl-CoA -> CoA + H+ + ursodeoxycholate in the cytosol. MAR10129, no gene assigned. Closed in the default model.
- H+ + NADPH + O2 + Chenodeoxycholate -> 2 H2O + NADP+ + 3-Dehydrochenodeoxychollyc acid; 7oxo-3alpha-hydroxy-5beta-cholan-24-oic acid in the cytosol. 3-dehydro-chenodehydroxycholic acid formation (EC 1.14.13.97), encoded by CYP3A4. PMID 15708356, 17263554. Closed in the default model.
- cholate + UDP-glucuronate -> UDP + Cholic acid-24glucuronide, CA-24G in the endoplasmic reticulum. UDP-Glucuronosyltransferase (UGT) (cholic acid) (EC 2.4.1.17), encoded by UGT2A1. PMID 10529008, 8244999, 21995321, 23756265. Closed in the default model.
- UDP-glucuronate + Chenodeoxycholate -> UDP + Chenodeoxycholic acid-24glucuronide, CDCA-24G in the cytosol. UDP-Glucuronosyltransferase (UGT) cytosolic (chenodeoxycholic acid) (EC 2.4.1.17), encoded by UGT2A3 or UGT2A1 or UGT1A3. PMID 17058234, 23756265, 25210150. Closed in the default model.
- UDP-glucuronate + Chenodeoxycholate -> UDP + Chenodeoxycholic acid-24glucuronide, CDCA-24G in the endoplasmic reticulum. UDP-Glucuronosyltransferase (UGT) (chenodeoxycholic acid) (EC 2.4.1.17), encoded by UGT2A3 or UGT2A1 or UGT1A3. PMID 17058234, 23756265, 25210150. Closed in the default model.
- UDP-glucuronate + Chenodeoxycholate -> UDP + Chenodeoxycholic acid-3glucuronide, CDCA-3G in the cytosol. UDP-Glucuronosyltransferase (UGT) cytosolic (chenodeoxycholic acid) (EC 2.4.1.17), encoded by UGT2A3 or UGT2B7 or UGT2A1. PMID 17058234, 23756265, 25210150, 16749861, 10529008. Closed in the default model.
- UDP-glucuronate + Chenodeoxycholate -> UDP + Chenodeoxycholic acid-3glucuronide, CDCA-3G in the endoplasmic reticulum. UDP-Glucuronosyltransferase (UGT) ER (chenodeoxycholic acid) (EC 2.4.1.17), encoded by UGT2A3 or UGT2B7 or UGT2A1. PMID 17058234, 23756265, 25210150, 16749861, 10529008. Closed in the default model.
- H+ + NADPH + O2 + Chenodeoxycholate -> H2O + NADP+ + Hyocholic acid; gamma-Muricholate in the cytosol. Chenodeoxycholic acid 6alpha-hydroxylase (EC 1.14.13.97), encoded by CYP3A4. PMID 10216279, 17263554. Closed in the default model.
- UDP-glucuronate + Hyocholic acid; gamma-Muricholate -> UDP + Hyocholic acid-24glucuronide, HCA-24G in the cytosol. UDP-Glucuronosyltransferase (UGT) cytosolic (hyocholic acid) (EC 2.4.1.17), encoded by UGT2A3 or UGT2B7 or UGT2A1. PMID 10529008, 8244999, 21995321, 23756265. Closed in the default model.
- UDP-glucuronate + Hyocholic acid; gamma-Muricholate -> UDP + Hyocholic acid-6glucuronide, HCA-6G in the cytosol. UDP-Glucuronosyltransferase (UGT) cytosolic (hyocholic acid) (EC 2.4.1.17), encoded by UGT2B4 or UGT2B7. PMID 10529008, 8244999, 23756265. Closed in the default model.
- UDP-glucuronate + Hyocholic acid; gamma-Muricholate -> UDP + Hyocholic acid-24glucuronide, HCA-24G in the endoplasmic reticulum. UDP-Glucuronosyltransferase (UGT) (hyocholic acid) (EC 2.4.1.17), encoded by UGT2A3 or UGT2B7 or UGT2A1. PMID 10529008, 8244999, 21995321, 23756265. Closed in the default model.
- UDP-glucuronate + Hyocholic acid; gamma-Muricholate -> UDP + Hyocholic acid-6glucuronide, HCA-6G in the endoplasmic reticulum. UDP-Glucuronosyltransferase (UGT) ER (hyocholic acid) (EC 2.4.1.17), encoded by UGT2B4 or UGT2B7. PMID 10529008, 8244999, 23756265. Closed in the default model.
- UDP-glucuronate + hyodeoxycholate -> H+ + UDP + Hyodeoxycholic acid-24glucuronide, HDCA-24G in the endoplasmic reticulum. UDP-Glucuronosyltransferase (UGT) (hyodeoxycholic acid) (EC 2.4.1.17), encoded by UGT2A3 or UGT2A1 or UGT1A3. PMID 10529008, 8244999, 21995321, 23756265. Closed in the default model.
- UDP-glucuronate + hyodeoxycholate -> H+ + UDP + Hyodeoxycholic acid-6glucuronide, HDCA-6G in the endoplasmic reticulum. UDP-Glucuronosyltransferase (UGT) ER (hyodeoxycholic acid) (EC 2.4.1.17), encoded by UGT2A3 or UGT2B4 or UGT2B7 or UGT2A1. PMID 10529008, 8244999, 23756265. Closed in the default model.
- lithocholate + UDP-glucuronate -> UDP + Lithocholic acid-24glucuronide, CDCA-24G in the endoplasmic reticulum. UDP-Glucuronosyltransferase (UGT) ER (lithocholic acid) (EC 2.4.1.17), encoded by UGT2A3 or UGT2B7 or UGT2A1 or UGT1A3. PMID 17058234, 23756265, 25210150. Closed in the default model.
- lithocholate + UDP-glucuronate -> UDP + Lithocholic acid-3glucuronide, CDCA-3G in the endoplasmic reticulum. UDP-Glucuronosyltransferase (UGT) ER (lithocholic acid) (EC 2.4.1.17), encoded by UGT2A3 or UGT2B7 or UGT2A1. PMID 17058234, 23756265, 25210150, 16749861, 10529008, 21995321. Closed in the default model.
- PAPS + taurodeoxycholate -> H+ + PAP + Taurodeoxycholic acid 3-sulfate in the cytosol. Taurodeoxycholic acid sulfotransferase (EC 2.8.2.14), encoded by SULT2A1. PMID 16949895, 19131563, 25210150. Closed in the default model.
- ATP + CoA + alpha-muricholic acid -> AMP + PPi + alpha-muricholoyl-CoA in the cytosol. MAR10080, no gene assigned. PMID 17404808, 19498215. Closed in the default model.
- H2O + alpha-muricholoyl-CoA -> CoA + H+ + alpha-muricholic acid in the cytosol. MAR10092, no gene assigned. PMID 12810727, 6884990. Closed in the default model.
- ATP + CoA + beta-muricholic acid -> AMP + PPi + beta-muricholoyl-CoA in the cytosol. MAR10094 (EC 6.2.1.7), no gene assigned. PMID 12810727, 6884990. Closed in the default model.
- H2O + beta-muricholoyl-CoA -> CoA + H+ + beta-muricholic acid in the cytosol. MAR10095, no gene assigned. PMID 12810727, 6884990. Closed in the default model.
- ATP + CoA + omega-muricholic acid -> AMP + PPi + omega-muricholoyl-CoA in the cytosol. MAR10097 (EC 6.2.1.7), no gene assigned. PMID 12810727, 6884990. Closed in the default model.
- H2O + omega-muricholoyl-CoA -> CoA + H+ + omega-muricholic acid in the cytosol. MAR10098, no gene assigned. PMID 12810727, 6884990. Closed in the default model.
- ATP + CoA + hyocholic acid -> AMP + PPi + hyocholoyl-CoA in the cytosol. MAR10105 (EC 6.2.1.7), no gene assigned. PMID 12810727, 6884990. Closed in the default model.
- H2O + hyocholoyl-CoA -> CoA + H+ + hyocholic acid in the cytosol. MAR10106, no gene assigned. PMID 12810727, 6884990. Closed in the default model.
- ATP + CoA + dehydrocholic acid -> AMP + PPi + dehydrocholoyl-CoA in the cytosol. MAR10111 (EC 6.2.1.7), no gene assigned. PMID 12810727, 6884990. Closed in the default model.
- H2O + dehydrocholoyl-CoA -> CoA + H+ + dehydrocholic acid in the cytosol. MAR10112, no gene assigned. PMID 12810727, 6884990. Closed in the default model.